One subsystem of AGORA2 Bacteroides cellulosilyticus CL02T12C19, a genome-scale metabolic model of Bacteroides cellulosilyticus CL02T12C19, version 2.01: 4 reactions and 6 genes.

1. Retinol Dehydrogenase (All-Trans), EC 1.1.1.1, 1.1.1.105
   NAD+ + All-trans-Retinol <=> H+ + NADH + All-trans-Retinal  (cytosol)
   Genes: WP_007216277.1 or HMPREF1062_RS07000 or HMPREF1062_RS05700

2. Retinol Isomerase (11-Cis), EC 5.2.1.7
   All-trans-Retinol <=> 11-cis-retinol  (cytosol)
   Genes: tpiA [WP_007218809.1]

3. Long-Chain-Alcohol O-Fatty-Acyltransferase, EC 2.3.1.75, 2.3.1.76, 2.3.1.135
   Palmitoyl-CoA (n-C16:0CoA) + 11-cis-retinol <=> 11-Cis-Retinyl-Palmitate + CoA  (cytosol)
   Genes: WP_007217042.1 or HMPREF1062_RS11380

4. Acyl-CoA:retinol O-acyltransferase
   Acyl coenzyme A + All-trans-Retinol <=> Retinyl Ester + CoA + H+  (cytosol)
   Genes: WP_007217042.1 or HMPREF1062_RS11380

Genes: WP_007217042.1, HMPREF1062_RS11380, WP_007216277.1, HMPREF1062_RS07000, HMPREF1062_RS05700, tpiA

Subsystem: Vitamin A metabolism